# Biosynthesis of amino acids - Bdellovibrio bacteriovorus W
KEGG pathway bbw01230
Organism: Bdellovibrio bacteriovorus W (Prokaryotes > Bacteria > Bdellovibrionota > Bdellovibrio)
Genes are placed on KEGG's reference pathway by orthology. The organism may not use every step.
Class: Pathway map

[Glycolysis, core module involving three-carbon compounds (module M00002, complete in this genome)]
Step 1: Glycerone phosphate <=> D-Glyceraldehyde 3-phosphate. D-Glyceraldehyde 3-phosphate <=> Glycerone phosphate (R01015, EC 5.3.1.1). Catalysed by triosephosphate isomerase (TIM): BDW_03630.
Step 2: D-Glyceraldehyde 3-phosphate <=> 3-Phospho-D-glyceroyl phosphate. D-Glyceraldehyde 3-phosphate + Orthophosphate + NAD+ <=> 3-Phospho-D-glyceroyl phosphate + NADH + H+ (R01061, EC 1.2.1.12). Catalysed by glyceraldehyde 3-phosphate dehydrogenase (phosphorylating): BDW_03620, BDW_10080.
Step 3: 3-Phospho-D-glyceroyl phosphate <=> 3-Phospho-D-glycerate. ATP + 3-Phospho-D-glycerate <=> ADP + 3-Phospho-D-glyceroyl phosphate (R01512, EC 2.7.2.3). Catalysed by phosphoglycerate kinase: BDW_03625.
Step 4: 3-Phospho-D-glycerate <=> 2-Phospho-D-glycerate. 2-Phospho-D-glycerate <=> 3-Phospho-D-glycerate (R01518, EC 5.4.2.11). Catalysed by 2,3-bisphosphoglycerate-dependent phosphoglycerate mutase: BDW_09845.
Step 5: 2-Phospho-D-glycerate <=> Phosphoenolpyruvate. 2-Phospho-D-glycerate <=> Phosphoenolpyruvate + H2O (R00658, EC 4.2.1.11). Catalysed by enolase 1/2/3: BDW_02720.
Step 6: Phosphoenolpyruvate => Pyruvate. ATP + Pyruvate <=> ADP + Phosphoenolpyruvate (R00200, EC 2.7.1.40). Catalysed by pyruvate kinase: BDW_07630.

[Pentose phosphate pathway, non-oxidative phase, fructose-6P => ribose-5P (module M00007, complete in this genome)]
Step 1: D-Fructose 6-phosphate + D-Glyceraldehyde 3-phosphate <=> D-Erythrose 4-phosphate + D-Xylulose 5-phosphate (R01067, EC 2.2.1.1). Catalysed by transketolase: BDW_12860.
Step 2: D-Erythrose 4-phosphate + D-Fructose 6-phosphate <=> Sedoheptulose 7-phosphate + D-Glyceraldehyde 3-phosphate. Sedoheptulose 7-phosphate + D-Glyceraldehyde 3-phosphate <=> D-Erythrose 4-phosphate + D-Fructose 6-phosphate (R08575, EC 2.2.1.2). Catalysed by transaldolase: BDW_00205.
Step 3: Sedoheptulose 7-phosphate + D-Glyceraldehyde 3-phosphate <=> D-Ribose 5-phosphate + D-Xylulose 5-phosphate (R01641, EC 2.2.1.1). Catalysed by transketolase: BDW_12860.
Step 4: D-Xylulose 5-phosphate <=> D-Ribulose 5-phosphate. D-Ribulose 5-phosphate <=> D-Xylulose 5-phosphate (R01529, EC 5.1.3.1). Catalysed by ribulose-phosphate 3-epimerase: BDW_09955.
Step 5: D-Ribulose 5-phosphate <=> D-Ribose 5-phosphate. D-Ribose 5-phosphate <=> D-Ribulose 5-phosphate (R01056, EC 5.3.1.6). Catalysed by ribose 5-phosphate isomerase B: BDW_07440.

[Citrate cycle, first carbon oxidation, oxaloacetate => 2-oxoglutarate (module M00010, complete in this genome)]
Step 1: Oxaloacetate + Acetyl-CoA => Citrate. Citrate + CoA <=> Acetyl-CoA + H2O + Oxaloacetate (R00351, EC 2.3.3.1, 2.3.3.5). Catalysed by citrate synthase: BDW_01960; 2-methylcitrate synthase: BDW_09260.
Step 2: Citrate => Isocitrate. Citrate <=> cis-Aconitate + H2O (R01325, EC 4.2.1.3). Catalysed by aconitate hydratase A / 2-methylisocitrate dehydratase: BDW_10090, BDW_11675. Then: Isocitrate <=> cis-Aconitate + H2O (R01900, EC 4.2.1.3). Catalysed by aconitate hydratase A / 2-methylisocitrate dehydratase: BDW_10090, BDW_11675. Alternatively: Citrate <=> Isocitrate (R01324, EC 4.2.1.3). Catalysed by aconitate hydratase A / 2-methylisocitrate dehydratase: BDW_10090, BDW_11675.
Step 3: Isocitrate => 2-Oxoglutarate. Isocitrate + NADP+ <=> Oxalosuccinate + NADPH + H+ (R01899, EC 1.1.1.42). Catalysed by isocitrate dehydrogenase: BDW_13495. Then: Oxalosuccinate <=> 2-Oxoglutarate + CO2 (R00268, EC 1.1.1.42). Catalysed by isocitrate dehydrogenase: BDW_13495. Alternatively: Isocitrate + NADP+ <=> 2-Oxoglutarate + CO2 + NADPH + H+ (R00267, EC 1.1.1.42). Catalysed by isocitrate dehydrogenase: BDW_13495. Alternatively: Isocitrate + NAD+ <=> 2-Oxoglutarate + CO2 + NADH + H+ (R00709, EC 1.1.1.41). Catalysed by isocitrate dehydrogenase (NAD+): BDW_04345.

[Cysteine biosynthesis, serine => cysteine (module M00021, complete in this genome)]
Step 1: L-Serine => O-Acetyl-L-serine. L-Serine + Acetyl-CoA <=> O-Acetyl-L-serine + CoA (R00586, EC 2.3.1.30). Catalysed by serine O-acetyltransferase: BDW_11410.
Step 2: O-Acetyl-L-serine + Hydrogen sulfide => L-Cysteine. O-Acetyl-L-serine + Hydrogen sulfide <=> L-Cysteine + Acetate (R00897, EC 2.5.1.47). Catalysed by cysteine synthase: BDW_06105.

[Cysteine biosynthesis, homocysteine + serine => cysteine (module M00338, complete in this genome)]
Step 1: L-Serine + L-Homocysteine => L-Cystathionine. L-Serine + L-Homocysteine <=> L-Cystathionine + H2O (R01290, EC 4.2.1.22). Catalysed by cystathionine beta-synthase: BDW_13965.
Step 2: L-Cystathionine => L-Cysteine. L-Cystathionine + H2O <=> L-Cysteine + Ammonia + 2-Oxobutanoate (R01001, EC 4.4.1.1). Catalysed by cystathionine gamma-lyase: BDW_13960.

[Lysine biosynthesis, succinyl-DAP pathway, aspartate => lysine (module M00016, partly present)]
Step 1: L-Aspartate => 4-Phospho-L-aspartate. ATP + L-Aspartate <=> ADP + 4-Phospho-L-aspartate (R00480, EC 2.7.2.4). Catalysed by aspartate kinase: BDW_01795.
Step 2: 4-Phospho-L-aspartate => L-Aspartate 4-semialdehyde. L-Aspartate 4-semialdehyde + Orthophosphate + NADP+ <=> 4-Phospho-L-aspartate + NADPH + H+ (R02291, EC 1.2.1.11). Catalysed by aspartate-semialdehyde dehydrogenase: BDW_01705.
Step 3: L-Aspartate 4-semialdehyde => (2S,4S)-4-Hydroxy-2,3,4,5-tetrahydrodipicolinate. L-Aspartate 4-semialdehyde + Pyruvate <=> (2S,4S)-4-Hydroxy-2,3,4,5-tetrahydrodipicolinate + H2O (R10147, EC 4.3.3.7). Catalysed by 4-hydroxy-tetrahydrodipicolinate synthase: BDW_00195.
Step 4: (2S,4S)-4-Hydroxy-2,3,4,5-tetrahydrodipicolinate => 2,3,4,5-Tetrahydrodipicolinate. 2,3,4,5-Tetrahydrodipicolinate + NAD+ + H2O <=> (2S,4S)-4-Hydroxy-2,3,4,5-tetrahydrodipicolinate + NADH + H+ (R04198, EC 1.17.1.8). Catalysed by 4-hydroxy-tetrahydrodipicolinate reductase: BDW_00200. Alternatively: 2,3,4,5-Tetrahydrodipicolinate + NADP+ + H2O <=> (2S,4S)-4-Hydroxy-2,3,4,5-tetrahydrodipicolinate + NADPH + H+ (R04199, EC 1.17.1.8). Catalysed by 4-hydroxy-tetrahydrodipicolinate reductase: BDW_00200.
Step 5: 2,3,4,5-Tetrahydrodipicolinate => N-Succinyl-2-L-amino-6-oxoheptanedioate. Succinyl-CoA + 2,3,4,5-Tetrahydrodipicolinate + H2O <=> CoA + N-Succinyl-2-L-amino-6-oxoheptanedioate (R04365, EC 2.3.1.117). Catalysed by 2,3,4,5-tetrahydropyridine-2,6-dicarboxylate N-succinyltransferase: dapD (BDW_06600).
Step 6: N-Succinyl-2-L-amino-6-oxoheptanedioate => N-Succinyl-LL-2,6-diaminoheptanedioate. Reaction R04475. No gene is listed for this step.
Step 7: N-Succinyl-LL-2,6-diaminoheptanedioate => LL-2,6-Diaminoheptanedioate. N-Succinyl-LL-2,6-diaminoheptanedioate + H2O <=> Succinate + LL-2,6-Diaminoheptanedioate (R02734, EC 3.5.1.18). Catalysed by succinyl-diaminopimelate desuccinylase: BDW_00535.
Step 8: LL-2,6-Diaminoheptanedioate <=> meso-2,6-Diaminoheptanedioate (R02735, EC 5.1.1.7). Catalysed by diaminopimelate epimerase: BDW_00190.
Step 9: meso-2,6-Diaminoheptanedioate => L-Lysine. Reaction R00451. No gene is listed for this step.

[Shikimate pathway, phosphoenolpyruvate + erythrose-4P => chorismate (module M00022, partly present)]
Step 1: Phosphoenolpyruvate + D-Erythrose 4-phosphate => 2-Dehydro-3-deoxy-D-arabino-heptonate 7-phosphate. Phosphoenolpyruvate + D-Erythrose 4-phosphate + H2O <=> 2-Dehydro-3-deoxy-D-arabino-heptonate 7-phosphate + Orthophosphate (R01826, EC 2.5.1.54). Catalysed by 3-deoxy-7-phosphoheptulonate synthase: BDW_12910.
Step 2: 2-Dehydro-3-deoxy-D-arabino-heptonate 7-phosphate => 3-Dehydroquinate. 2-Dehydro-3-deoxy-D-arabino-heptonate 7-phosphate <=> 3-Dehydroquinate + Orthophosphate (R03083, EC 4.2.3.4). Catalysed by 3-dehydroquinate synthase: BDW_12940.
Step 3: 3-Dehydroquinate => 3-Dehydroshikimate. Reaction R03084. No gene is listed for this step.
Step 4: 3-Dehydroshikimate => Shikimate. Reaction R02413. No gene is listed for this step.
Step 5: Shikimate => Shikimate 3-phosphate. Reaction R02412. No gene is listed for this step.
Step 6: Shikimate 3-phosphate => 5-O-(1-Carboxyvinyl)-3-phosphoshikimate. Phosphoenolpyruvate + Shikimate 3-phosphate <=> Orthophosphate + 5-O-(1-Carboxyvinyl)-3-phosphoshikimate (R03460, EC 2.5.1.19). Catalysed by 3-phosphoshikimate 1-carboxyvinyltransferase: BDW_12935.
Step 7: 5-O-(1-Carboxyvinyl)-3-phosphoshikimate => Chorismate. 5-O-(1-Carboxyvinyl)-3-phosphoshikimate <=> Chorismate + Orthophosphate (R01714, EC 4.2.3.5). Catalysed by chorismate synthase: BDW_12925.

[Further reactions]
3-Methyl-2-oxobutanoic acid <=> L-Valine. L-Valine + 2-Oxoglutarate <=> 3-Methyl-2-oxobutanoic acid + L-Glutamate (R01214, EC 2.6.1.42). Catalysed by branched-chain amino acid aminotransferase: BDW_11905.
(S)-3-Methyl-2-oxopentanoic acid <=> L-Isoleucine. L-Isoleucine + 2-Oxoglutarate <=> (S)-3-Methyl-2-oxopentanoic acid + L-Glutamate (R02199, EC 2.6.1.42). Catalysed by branched-chain amino acid aminotransferase: BDW_11905.
L-Homoserine => O-Succinyl-L-homoserine. Succinyl-CoA + L-Homoserine <=> CoA + O-Succinyl-L-homoserine (R01777, EC 2.3.1.46). Catalysed by homoserine O-acetyltransferase/O-succinyltransferase: BDW_07815.
L-Threonine => 2-Oxobutanoate. L-Threonine <=> 2-Oxobutanoate + Ammonia (R00996, EC 4.3.1.19). Catalysed by threonine dehydratase: BDW_03700.
L-Methionine => S-Adenosyl-L-methionine. Orthophosphate + Diphosphate + S-Adenosyl-L-methionine <=> ATP + L-Methionine + H2O (R00177, EC 2.5.1.6). Catalysed by S-adenosylmethionine synthetase: BDW_02875.
D-Fructose 6-phosphate <=> D-Fructose 1,6-bisphosphate. ATP + D-Fructose 6-phosphate <=> ADP + D-Fructose 1,6-bisphosphate (R00756, EC 2.7.1.11). Catalysed by 6-phosphofructokinase 1: BDW_12510; 6-phosphofructokinase 2: BDW_07850.
D-Fructose 1,6-bisphosphate <=> D-Glyceraldehyde 3-phosphate. D-Fructose 1,6-bisphosphate <=> Glycerone phosphate + D-Glyceraldehyde 3-phosphate (R01068, EC 4.1.2.13). Catalysed by fructose-bisphosphate aldolase, class I: BDW_08695.
(S)-1-Pyrroline-5-carboxylate => L-Proline. L-Proline + NADP+ <=> (S)-1-Pyrroline-5-carboxylate + NADPH + H+ (R01251, EC 1.5.1.2). Catalysed by pyrroline-5-carboxylate reductase: BDW_01630.
3-Phospho-D-glycerate <=> 3-Phosphonooxypyruvate. 3-Phospho-D-glycerate + NAD+ <=> 3-Phosphonooxypyruvate + NADH + H+ (R01513, EC 1.1.1.95). Catalysed by D-3-phosphoglycerate dehydrogenase / 2-oxoglutarate reductase: BDW_04950, BDW_10575.
Phenylpyruvate => L-Phenylalanine. L-Phenylalanine + 2-Oxoglutarate <=> Phenylpyruvate + L-Glutamate (R00694, EC 2.6.1.1, 2.6.1.9). Catalysed by aspartate aminotransferase: BDW_02150; histidinol-phosphate aminotransferase: BDW_03720.
3-(4-Hydroxyphenyl)pyruvate => L-Tyrosine. L-Tyrosine + 2-Oxoglutarate <=> 3-(4-Hydroxyphenyl)pyruvate + L-Glutamate (R00734, EC 2.6.1.1, 2.6.1.9). Catalysed by aspartate aminotransferase: BDW_02150; histidinol-phosphate aminotransferase: BDW_03720.
D-Ribose 5-phosphate => 5-Phospho-alpha-D-ribose 1-diphosphate. ATP + D-Ribose 5-phosphate <=> AMP + 5-Phospho-alpha-D-ribose 1-diphosphate (R01049, EC 2.7.6.1). Catalysed by ribose-phosphate pyrophosphokinase: BDW_09740.
3-(Imidazol-4-yl)-2-oxopropyl phosphate => L-Histidinol phosphate. L-Histidinol phosphate + 2-Oxoglutarate <=> 3-(Imidazol-4-yl)-2-oxopropyl phosphate + L-Glutamate (R03243, EC 2.6.1.9). Catalysed by histidinol-phosphate aminotransferase: BDW_03720.
L-Aspartate <=> Oxaloacetate. L-Aspartate + 2-Oxoglutarate <=> Oxaloacetate + L-Glutamate (R00355, EC 2.6.1.1). Catalysed by aspartate aminotransferase: BDW_02150.
L-Glutamate => L-Glutamine. ATP + L-Glutamate + Ammonia <=> ADP + Orthophosphate + L-Glutamine (R00253, EC 6.3.1.2). Catalysed by glutamine synthetase: BDW_00935.
L-Threonine <=> Glycine. L-Threonine <=> Glycine + Acetaldehyde (R00751, EC 4.1.2.48). Catalysed by threonine aldolase: BDW_06700.
Glycine <=> L-Serine. 5,10-Methylenetetrahydrofolate + Glycine + H2O <=> Tetrahydrofolate + L-Serine (R00945, EC 2.1.2.1). Catalysed by glycine hydroxymethyltransferase: BDW_03115, BDW_07445.
L-Serine => Pyruvate. L-Serine <=> Pyruvate + Ammonia (R00220, EC 4.3.1.19). Catalysed by threonine dehydratase: BDW_03700.
(S)-1-Pyrroline-5-carboxylate => L-Proline. L-Proline + NAD+ <=> (S)-1-Pyrroline-5-carboxylate + NADH + H+ (R01248, EC 1.5.1.2). Catalysed by pyrroline-5-carboxylate reductase: BDW_01630.
O-Phospho-L-serine => L-Cysteine. O-Phospho-L-serine + Hydrogen sulfide <=> L-Cysteine + Orthophosphate (R07274, EC 2.5.1.47). Catalysed by cysteine synthase: BDW_06105.
L-Phenylalanine => L-Tyrosine. Tetrahydrobiopterin + L-Phenylalanine + Oxygen <=> Dihydrobiopterin + L-Tyrosine + H2O (R01795, EC 1.14.16.1). Catalysed by phenylalanine-4-hydroxylase: BDW_13045.
L-Leucine <=> 4-Methyl-2-oxopentanoate. L-Leucine + 2-Oxoglutarate <=> 4-Methyl-2-oxopentanoate + L-Glutamate (R01090, EC 2.6.1.42). Catalysed by branched-chain amino acid aminotransferase: BDW_11905.

[Modules complete in this genome]
Cysteine biosynthesis, serine => cysteine (M00021)
Cysteine biosynthesis, homocysteine + serine => cysteine (M00338)
Citrate cycle, first carbon oxidation, oxaloacetate => 2-oxoglutarate (M00010)
Glycolysis, core module involving three-carbon compounds (M00002)
PRPP biosynthesis, ribose-5P => PRPP (M00005)
Pentose phosphate pathway, non-oxidative phase, fructose-6P => ribose-5P (M00007)
